Butanoate metabolism - Limnohabitans sp. DCL3
KEGG pathway lik00650
Organism: Limnohabitans sp. DCL3 (Prokaryotes > Bacteria > Betaproteobacteria > Limnohabitans)
Derived from the reference map by orthology, which does not show that the pathway is active here.
Only part of this genome's gene assignments is listed here.
Class: Metabolism > Carbohydrate metabolism

[Reactions]
4-Aminobutanoate <=> Succinate semialdehyde. 4-Aminobutanoate + 2-Oxoglutarate <=> Succinate semialdehyde + L-Glutamate (R01648, EC 2.6.1.19). Catalysed by 4-aminobutyrate aminotransferase: gabT (ACHEXK_05530).
Pyruvate => (S)-2-Acetolactate. (S)-2-Acetolactate + CO2 <=> 2 Pyruvate (R00226, EC 2.2.1.6). Catalysed by acetolactate synthase I/III small subunit: ilvN (ACHEXK_08945).
